One subsystem of GCA_001314995.1 (dienerlab/2026_strain_course), a genome-scale metabolic model of an organism or community that the file does not name: 3 reactions and 1 gene.

- NAD + CoA + Acetaldehyde <=> H+ + NADH + Acetyl-CoA in the cytosol. acetaldehyde:NAD+ oxidoreductase (CoA-acetylating) (EC 1.2.1.10), no gene assigned.
- NAD + CoA + Butanal <=> H+ + NADH + Butyryl-CoA in the cytosol. butanal:NAD+ oxidoreductase (CoA-acylating) (EC 1.2.1.10), no gene assigned.
- ATP + Thyminose => H+ + ADP + deoxyribose-5-phosphate in the cytosol. Deoxyribokinase (EC 2.7.1.15), encoded by CP012938_1_2828.

Subsystem: 2-deoxy-D-ribose degradation I